A KEGG organism pathway
Organism: Rhodococcus sp. JVH1 (Prokaryotes > Bacteria > Actinomycetota > Rhodococcus)
The steps and any description are KEGG's general ones. This genome's genes are matched to them by orthology.
Only part of this genome's gene assignments is listed here.

Reactions:
4-Fumarylacetoacetate => Fumarate + Acetoacetate. Acetoacetate + Fumarate <=> 4-Fumarylacetoacetate + H2O (R01364, EC 3.7.1.2). Catalysed by fumarylacetoacetase: fahA (JVH1_25740).
Acrylic acid => Propenoyl-CoA. Acetyl-CoA + Acrylic acid <=> Acetate + Propenoyl-CoA (R05509, EC 2.8.3.12). Catalysed by glutaconate CoA-transferase, subunit A: JVH1_14595; glutaconate CoA-transferase, subunit B: JVH1_14590.
Lactoyl-CoA => (S)-Lactate. Lactoyl-CoA + Acetate <=> (S)-Lactate + Acetyl-CoA (R05508, EC 2.8.3.1). Catalysed by propionate CoA-transferase: JVH1_25185.
Acrylonitrile => Acrylamide. Acrylamide <=> Acrylonitrile + H2O (R05379, EC 4.2.1.84). Catalysed by nitrile hydratase subunit alpha: nthA (JVH1_19225), nthA (JVH1_35700); nitrile hydratase subunit beta: nthB (JVH1_19220), nthB (JVH1_35695).
Acrylamide => Acrylic acid. Acrylic acid + Ammonia <=> Acrylamide + H2O (R05551, EC 3.5.1.4). Catalysed by amidase: JVH1_06190, JVH1_19545.
3-Vinylcatechol => 2-Hydroxy-6-oxoocta-2,4,7-trienoate. 3-Vinylcatechol + Oxygen <=> 2-Hydroxy-6-oxoocta-2,4,7-trienoate (R05404, EC 1.13.11.2). Catalysed by catechol 2,3-dioxygenase: JVH1_19065.
2-Hydroxy-6-oxoocta-2,4,7-trienoate => Acrylic acid + 2-Hydroxy-2,4-pentadienoate. 2-Hydroxy-6-oxoocta-2,4,7-trienoate + H2O <=> 2-Hydroxy-2,4-pentadienoate + Acrylic acid (R05362, EC 3.7.1.9). Catalysed by 2-hydroxymuconate-semialdehyde hydrolase: JVH1_19070.
Phenylacetonitrile => 2-Phenylacetamide. Phenylacetonitrile + H2O <=> 2-Phenylacetamide (R07854, EC 4.2.1.84). Catalysed by nitrile hydratase subunit alpha: nthA; nitrile hydratase subunit beta: nthB.
2-Phenylacetamide => Phenylacetic acid. 2-Phenylacetamide + H2O <=> Phenylacetic acid + Ammonia (R02540, EC 3.5.1.4). Catalysed by amidase: JVH1_06190, JVH1_19545.
Phenylacetonitrile => Phenylacetic acid. Phenylacetonitrile + 2 H2O <=> Phenylacetic acid + Ammonia (R07855, EC 3.5.5.1). Catalysed by nitrilase: JVH1_37660.

This pathway is Styrene degradation - Rhodococcus sp. JVH1.
KEGG pathway rhoj00643
Class: Metabolism > Xenobiotics biodegradation and metabolism
